A KEGG organism pathway
Organism: Clostridium perfringens 13 (Prokaryotes > Bacteria > Clostridia > Clostridium) (part 4 of 5)
Projected from a reference pathway through KEGG orthologs, so not all of it need apply to this organism.

Further reactions:
* Guanosine 3'-diphosphate 5'-triphosphate <=> Guanosine 3',5'-bis(diphosphate). Guanosine 3'-diphosphate 5'-triphosphate + H2O <=> Guanosine 3',5'-bis(diphosphate) + Orthophosphate (R03409, EC 3.6.1.11, 3.6.1.40). Catalysed by exopolyphosphatase / guanosine-5'-triphosphate,3'-diphosphate pyrophosphatase: CPE1662.
* Guanosine 3',5'-bis(diphosphate) <=> GDP. Guanosine 3',5'-bis(diphosphate) + H2O <=> GDP + Diphosphate (R00336, EC 3.1.7.2). Catalysed by GTP diphosphokinase / guanosine-3',5'-bis(diphosphate) 3'-diphosphatase: CPE1938.
* GDP <=> GTP. GTP + Pyruvate <=> GDP + Phosphoenolpyruvate (R00430, EC 2.7.1.40). Catalysed by pyruvate kinase: CPE0362, CPE1025, CPE2149.
* GTP <=> 3',5'-Cyclic GMP. GTP <=> 3',5'-Cyclic GMP + Diphosphate (R00434, EC 4.6.1.1). Catalysed by adenylate cyclase, class 2: CPE1352.
* Guanine <=> GMP. GMP + Diphosphate <=> Guanine + 5-Phospho-alpha-D-ribose 1-diphosphate (R01229, EC 2.4.2.22, 2.4.2.8). Catalysed by hypoxanthine phosphoribosyltransferase: CPE1960, CPE2471; xanthine phosphoribosyltransferase: CPE0335, CPE1292.
* Xanthine <=> Xanthosine 5'-phosphate. Xanthosine 5'-phosphate + Diphosphate <=> Xanthine + 5-Phospho-alpha-D-ribose 1-diphosphate (R02142, EC 2.4.2.22, 2.4.2.8). Catalysed by hypoxanthine phosphoribosyltransferase: CPE1960, CPE2471; xanthine phosphoribosyltransferase: CPE0335, CPE1292.
* Xanthosine 5'-phosphate <=> Xanthosine. Xanthosine 5'-phosphate + H2O <=> Xanthosine + Orthophosphate (R02719, EC 3.1.3.5). Catalysed by 2',3'-cyclic-nucleotide 2'-phosphodiesterase / 3'-nucleotidase / 5'-nucleotidase: CPE1950, CPE1951.
* Xanthosine <=> Xanthine. Xanthosine + Orthophosphate <=> Xanthine + alpha-D-Ribose 1-phosphate (R02297, EC 2.4.2.1). Catalysed by purine-nucleoside phosphorylase: CPE0398, CPE2495; purine-nucleoside phosphorylase: CPE1398.
* dGTP <=> dGMP. dGTP + H2O <=> dGMP + Diphosphate (R01855, EC 3.6.1.-). Catalysed by XTP/dITP diphosphohydrolase: CPE2253.
* dGTP <=> Deoxyguanosine. dGTP + H2O <=> Deoxyguanosine + Triphosphate (R01856, EC 3.1.5.1). Catalysed by dGTPase: CPE2009.
* Deoxyguanosine <=> dGMP. dGMP + H2O <=> Deoxyguanosine + Orthophosphate (R01968, EC 3.1.3.5). Catalysed by 2',3'-cyclic-nucleotide 2'-phosphodiesterase / 3'-nucleotidase / 5'-nucleotidase: CPE1950, CPE1951.
* Deoxyguanosine <=> Guanine. Deoxyguanosine + Orthophosphate <=> Guanine + 2-Deoxy-D-ribose 1-phosphate (R01969, EC 2.4.2.1). Catalysed by purine-nucleoside phosphorylase: CPE0398, CPE2495; purine-nucleoside phosphorylase: CPE1398.
* GTP <=> dGTP. GTP + Formate <=> dGTP + CO2 + H2O (R11633, EC 1.1.98.6). Catalysed by ribonucleoside-triphosphate reductase (formate): CPE0917, CPE2507.
* Dihydrofolate <=> Folate. Dihydrofolate + NAD+ <=> Folate + NADH + H+ (R02235, EC 1.5.1.3). Catalysed by dihydrofolate reductase: CPE0044.
* Folate <=> Tetrahydrofolate. Tetrahydrofolate + 2 NAD+ <=> Folate + 2 NADH + 2 H+ (R00937, EC 1.5.1.3). Catalysed by dihydrofolate reductase: CPE0044.
* Folinic acid <=> 5,10-Methenyltetrahydrofolate. ATP + Folinic acid + H+ <=> ADP + Orthophosphate + 5,10-Methenyltetrahydrofolate (R02301, EC 6.3.3.2). Catalysed by 5-formyltetrahydrofolate cyclo-ligase: CPE2324.
* Tetrahydrofolate <=> 10-Formyltetrahydrofolate. L-Methionyl-tRNA + 10-Formyltetrahydrofolate <=> Tetrahydrofolate + N-Formylmethionyl-tRNA (R03940, EC 2.1.2.9). Catalysed by methionyl-tRNA formyltransferase: CPE1743.
* Tetrahydrofolate <=> 5,10-Methenyltetrahydrofolate. 5'-Phosphoribosylglycinamide + 5,10-Methenyltetrahydrofolate + H2O <=> 5'-Phosphoribosyl-N-formylglycinamide + Tetrahydrofolate (R04326, EC 2.1.2.2). Catalysed by phosphoribosylglycinamide formyltransferase 1: CPE0685.
* Folate <=> Tetrahydrofolate. Tetrahydrofolate + 2 NADP+ <=> Folate + 2 NADPH + 2 H+ (R00940, EC 1.5.1.3). Catalysed by dihydrofolate reductase: CPE0044.
* Dihydrofolate <=> Folate. Dihydrofolate + NADP+ <=> Folate + NADPH + H+ (R02236, EC 1.5.1.3). Catalysed by dihydrofolate reductase: CPE0044.
* Adenosine <=> Adenine. Adenosine + Orthophosphate <=> Adenine + alpha-D-Ribose 1-phosphate (R01561, EC 2.4.2.1). Catalysed by purine-nucleoside phosphorylase: CPE0398, CPE2495; purine-nucleoside phosphorylase: CPE1398; purine-nucleoside/S-methyl-5'-thioadenosine phosphorylase / adenosine deaminase: CPE1758.
* AMP <=> Adenine. AMP + Diphosphate <=> Adenine + 5-Phospho-alpha-D-ribose 1-diphosphate (R00190, EC 2.4.2.7). Catalysed by adenine phosphoribosyltransferase: CPE1939.
* ATP <=> 3',5'-Cyclic AMP. ATP <=> 3',5'-Cyclic AMP + Diphosphate (R00089, EC 4.6.1.1). Catalysed by adenylate cyclase, class 2: CPE1352.
* dATP <=> dADP. dATP + Pyruvate <=> dADP + Phosphoenolpyruvate (R01138, EC 2.7.1.40). Catalysed by pyruvate kinase: CPE0362, CPE1025, CPE2149.
* dADP <=> dAMP. ATP + dAMP <=> ADP + dADP (R01547, EC 2.7.4.3). Catalysed by adenylate kinase: CPE2384.
* dAMP <=> Deoxyadenosine. dAMP + H2O <=> Deoxyadenosine + Orthophosphate (R02088, EC 3.1.3.5). Catalysed by 2',3'-cyclic-nucleotide 2'-phosphodiesterase / 3'-nucleotidase / 5'-nucleotidase: CPE1950, CPE1951.
* Deoxyadenosine <=> Deoxyinosine. Deoxyadenosine + H2O <=> Deoxyinosine + Ammonia (R02556, EC 3.5.4.4). Catalysed by adenosine deaminase: CPE2506.
* Deoxyadenosine <=> Adenine. Deoxyadenosine + Orthophosphate <=> Adenine + 2-Deoxy-D-ribose 1-phosphate (R02557, EC 2.4.2.1). Catalysed by purine-nucleoside phosphorylase: CPE0398, CPE2495; purine-nucleoside phosphorylase: CPE1398.
* ATP <=> dATP. ATP + Formate <=> dATP + CO2 + H2O (R11634, EC 1.1.98.6). Catalysed by ribonucleoside-triphosphate reductase (formate): CPE0917, CPE2507.
* Cob(I)yrinate a,c diamide <=> Adenosyl cobyrinate a,c diamide. Cob(I)yrinate a,c diamide + ATP <=> Adenosyl cobyrinate a,c diamide + Triphosphate (R05220, EC 2.5.1.17). Catalysed by cob(I)alamin adenosyltransferase: CPE1908.
* 1-(5'-Phosphoribosyl)-5-amino-4-imidazolecarboxamide <=> 5-Amino-4-imidazolecarboxyamide. 1-(5'-Phosphoribosyl)-5-amino-4-imidazolecarboxamide + Diphosphate <=> 5-Amino-4-imidazolecarboxyamide + 5-Phospho-alpha-D-ribose 1-diphosphate (R04378, EC 2.4.2.7). Catalysed by adenine phosphoribosyltransferase: CPE1939.
* Hypoxanthine <=> Adenine. Adenine + H2O <=> Hypoxanthine + Ammonia (R01244, EC 3.5.4.2). Catalysed by adenine deaminase: CPE1268.
* Hypoxanthine <=> Deoxyinosine. Deoxyinosine + Orthophosphate <=> Hypoxanthine + 2-Deoxy-D-ribose 1-phosphate (R02748, EC 2.4.2.1). Catalysed by purine-nucleoside phosphorylase: CPE0398, CPE2495; purine-nucleoside phosphorylase: CPE1398.
* IMP <=> Hypoxanthine. IMP + Diphosphate <=> Hypoxanthine + 5-Phospho-alpha-D-ribose 1-diphosphate (R01132, EC 2.4.2.8). Catalysed by hypoxanthine phosphoribosyltransferase: CPE1960, CPE2471.
* Dimethylallyl diphosphate <=> tRNA containing 6-isopentenyladenosine. Dimethylallyl diphosphate + tRNA adenine <=> Diphosphate + tRNA containing 6-isopentenyladenosine (R01122, EC 2.5.1.75). Catalysed by tRNA dimethylallyltransferase: CPE1157.
* 2-Oxobutanoate <=> Propanoyl-CoA. 2-Oxobutanoate + CoA <=> Propanoyl-CoA + Formate (R06987, EC 2.3.1.54). Catalysed by formate C-acetyltransferase: CPE1153.
* D-Fructose <=> D-Fructose 6-phosphate. ATP + D-Fructose <=> ADP + D-Fructose 6-phosphate (R00760, EC 2.7.1.4). Catalysed by fructokinase: CPE1531.
* D-Fructose 1-phosphate <=> Glycerone phosphate. D-Fructose 1-phosphate <=> Glycerone phosphate + D-Glyceraldehyde (R02568, EC 4.1.2.13). Catalysed by fructose-bisphosphate aldolase, class II: CPE0086, CPE1350.
* D-Fructose 1-phosphate <=> D-Fructose 1,6-bisphosphate. ATP + D-Fructose 1-phosphate <=> ADP + D-Fructose 1,6-bisphosphate (R13203, EC 2.7.1.56). Catalysed by 1-phosphofructokinase: CPE0585.
* D-Mannose <=> D-Mannose 6-phosphate. Protein N(pi)-phospho-L-histidine + D-Mannose <=> Protein histidine + D-Mannose 6-phosphate (R02630, EC 2.7.1.191). Catalysed by mannose PTS system EIIA component: CPE0320, CPE1466, CPE2629; mannose PTS system EIIAB component: CPE0821; mannose PTS system EIIC component: CPE0322, CPE0822, CPE2631; mannose PTS system EIID component: CPE0323, CPE0823, CPE0824, CPE1463, CPE2630.
* D-Fructose <=> D-Fructose 1-phosphate. Protein N(pi)-phospho-L-histidine + D-Fructose <=> Protein histidine + D-Fructose 1-phosphate (R03232, EC 2.7.1.202). Catalysed by fructose PTS system EIIBC or EIIC component: CPE0584.
* alpha-D-Glucose <=> beta-D-Glucose (R01602, EC 5.1.3.3). Catalysed by aldose 1-epimerase: CPE1344.
* beta-D-Glucose <=> beta-D-Glucose 6-phosphate. ATP + beta-D-Glucose <=> ADP + beta-D-Glucose 6-phosphate (R01600, EC 2.7.1.2). Catalysed by glucokinase: CPE0081.
* alpha-D-Glucose 6-phosphate <=> alpha-D-Glucose. Protein N(pi)-phospho-L-histidine + D-Glucose <=> Protein histidine + alpha-D-Glucose 6-phosphate (R02738, EC 2.7.1.199). Catalysed by sugar PTS system EIIA component: CPE0075; glucose PTS system EIICBA or EIICB component: CPE2157.
* CTP <=> CMP. CTP + H2O <=> CMP + Diphosphate (R00515, EC 3.6.1.-). Catalysed by nucleoside triphosphate pyrophosphatase: CPE2145.
* CMP <=> Cytidine. CMP + H2O <=> Cytidine + Orthophosphate (R00511, EC 3.1.3.5). Catalysed by 2',3'-cyclic-nucleotide 2'-phosphodiesterase / 3'-nucleotidase / 5'-nucleotidase: CPE1950, CPE1951.
* Cytidine <=> Uridine. Cytidine + H2O <=> Uridine + Ammonia (R01878, EC 3.5.4.5). Catalysed by cytidine deaminase: CPE2016.
* Uracil <=> Cytosine. Cytosine + H2O <=> Uracil + Ammonia (R00974, EC 3.5.4.1). Catalysed by cytosine/creatinine deaminase: CPE0756.
* Cytidine <=> Cytosine. Cytidine + Orthophosphate <=> Cytosine + alpha-D-Ribose 1-phosphate (R02296, EC 2.4.2.2). Catalysed by pyrimidine-nucleoside phosphorylase: CPE1807.
* CMP <=> Cytidine. ATP + Cytidine <=> ADP + CMP (R00513, EC 2.7.1.48). Catalysed by uridine kinase: CPE1347, CPE1770.
* CMP <=> Cytidine. UTP + Cytidine <=> UDP + CMP (R00516). Catalysed by uridine kinase: CPE1347, CPE1770.
* CMP <=> Cytidine. GTP + Cytidine <=> GDP + CMP (R00517, EC 2.7.1.48). Catalysed by uridine kinase: CPE1347, CPE1770.
* CMP <=> Cytidine. dATP + Cytidine <=> dADP + CMP (R01548). Catalysed by uridine kinase: CPE1347, CPE1770.
* CMP <=> Cytidine. dGTP + Cytidine <=> dGDP + CMP (R02091). Catalysed by uridine kinase: CPE1347, CPE1770.
* CMP <=> Cytidine. dCTP + Cytidine <=> dCDP + CMP (R02371). Catalysed by uridine kinase: CPE1347, CPE1770.
* CMP <=> Cytidine. dUTP + Cytidine <=> dUDP + CMP (R02372). Catalysed by uridine kinase: CPE1347, CPE1770.
* CDP <=> CMP. ATP + CMP <=> ADP + CDP (R00512, EC 2.7.4.25). Catalysed by CMP/dCMP kinase: CPE1084.
* dUMP <=> dCMP. dCMP + H2O <=> dUMP + Ammonia (R01663, EC 3.5.4.12). Catalysed by dCMP deaminase: CPE1066.
* dUTP <=> UTP. UTP + Formate <=> dUTP + CO2 + H2O (R11635, EC 1.1.98.6). Catalysed by ribonucleoside-triphosphate reductase (formate): CPE0917, CPE2507.
* CTP <=> dCTP. CTP + Formate <=> dCTP + CO2 + H2O (R11636, EC 1.1.98.6). Catalysed by ribonucleoside-triphosphate reductase (formate): CPE0917, CPE2507.
* L-Serine <=> Dehydroalanine. L-Serine <=> Dehydroalanine + H2O (R00590, EC 4.3.1.17). Catalysed by L-serine dehydratase: CPE0988, CPE0989, CPE2623, CPE2624.
* L-Serine <=> 5,10-Methylenetetrahydromethanopterin. L-Serine + 5,6,7,8-Tetrahydromethanopterin <=> 5,10-Methylenetetrahydromethanopterin + Glycine + H2O (R09099, EC 2.1.2.1). Catalysed by glycine hydroxymethyltransferase: CPE1929.
* Chitobiose <=> N-Acetyl-D-glucosamine. Chitobiose + H2O <=> 2 N-Acetyl-D-glucosamine (R00022, EC 3.2.1.52). Catalysed by hexosaminidase: CPE1364.
* Heme <=> Biliverdin. Heme + 6 Reduced ferredoxin + 3 Oxygen + 6 H+ <=> Biliverdin + Fe2+ + CO + 6 Oxidized ferredoxin + 3 H2O (R11579, EC 1.14.15.20). Catalysed by heme oxygenase (biliverdin-producing, ferredoxin): CPE0214.
* Hydroxyproline <=> L-1-Pyrroline-3-hydroxy-5-carboxylate. Hydroxyproline + NAD+ <=> L-1-Pyrroline-3-hydroxy-5-carboxylate + NADH + H+ (R03291, EC 1.5.1.2). Catalysed by pyrroline-5-carboxylate reductase: CPE2633.
* Hydroxyproline <=> L-1-Pyrroline-3-hydroxy-5-carboxylate. Hydroxyproline + NADP+ <=> L-1-Pyrroline-3-hydroxy-5-carboxylate + NADPH + H+ (R03293, EC 1.5.1.2). Catalysed by pyrroline-5-carboxylate reductase: CPE2633.
* alpha-D-Ribose 1-phosphate <=> D-Ribose 5-phosphate (R01057, EC 5.4.2.2, 5.4.2.7). Catalysed by phosphoglucomutase: CPE1873; phosphopentomutase: CPE0388.
* UMP <=> UTP. UTP + H2O <=> UMP + Diphosphate (R00662, EC 3.6.1.-). Catalysed by nucleoside triphosphate pyrophosphatase: CPE2145.
* UMP <=> Uridine. UMP + H2O <=> Uridine + Orthophosphate (R00963, EC 3.1.3.5). Catalysed by 2',3'-cyclic-nucleotide 2'-phosphodiesterase / 3'-nucleotidase / 5'-nucleotidase: CPE1950, CPE1951.
* UMP <=> Uracil. UMP + Diphosphate <=> Uracil + 5-Phospho-alpha-D-ribose 1-diphosphate (R00966, EC 2.4.2.9). Catalysed by uracil phosphoribosyltransferase: CPE2197; pyrimidine operon attenuation protein / uracil phosphoribosyltransferase: CPE1849.
* UMP <=> Uridine. UTP + Uridine <=> UDP + UMP (R00967). Catalysed by uridine kinase: CPE1347, CPE1770.
* UMP <=> Uridine. GTP + Uridine <=> GDP + UMP (R00968, EC 2.7.1.48). Catalysed by uridine kinase: CPE1347, CPE1770.
* UMP <=> Uridine. ITP + Uridine <=> IDP + UMP (R00970). Catalysed by uridine kinase: CPE1347, CPE1770.
* UMP <=> Uridine. dGTP + Uridine <=> dGDP + UMP (R01880). Catalysed by uridine kinase: CPE1347, CPE1770.
* UMP <=> Uridine. dTTP + Uridine <=> dTDP + UMP (R02097). Catalysed by uridine kinase: CPE1347, CPE1770.
* UMP <=> Uridine. dCTP + Uridine <=> dCDP + UMP (R02327). Catalysed by uridine kinase: CPE1347, CPE1770.
* UMP <=> Uridine. dUTP + Uridine <=> dUDP + UMP (R02332). Catalysed by uridine kinase: CPE1347, CPE1770.
* Thiamin diphosphate <=> Thiamin monophosphate. Thiamin diphosphate + H2O <=> Thiamin monophosphate + Orthophosphate (R00615, EC 3.6.1.-). Catalysed by ribosome biogenesis GTPase / thiamine phosphate phosphatase: CPE1737.
* Thiamin diphosphate <=> Thiamin triphosphate. Thiamin diphosphate + ADP <=> Thiamin triphosphate + AMP (R11319, EC 2.7.4.3). Catalysed by adenylate kinase: CPE2384.
* 1-Phosphatidyl-D-myo-inositol <=> Inositol 1-phosphate. 1-Phosphatidyl-D-myo-inositol + H2O <=> Inositol 1-phosphate + 1,2-Diacyl-sn-glycerol (R03332, EC 3.1.4.3). Catalysed by phospholipase C / alpha-toxin: CPE0036.
* myo-Inositol <=> 2,4,6/3,5-Pentahydroxycyclohexanone. myo-Inositol + NAD+ <=> 2,4,6/3,5-Pentahydroxycyclohexanone + NADH + H+ (R01183, EC 1.1.1.18). Catalysed by myo-inositol 2-dehydrogenase / D-chiro-inositol 1-dehydrogenase: CPE0090, CPE0093.
* 2,4,6/3,5-Pentahydroxycyclohexanone <=> 3D-3,5/4-Trihydroxycyclohexane-1,2-dione. 2,4,6/3,5-Pentahydroxycyclohexanone <=> 3D-3,5/4-Trihydroxycyclohexane-1,2-dione + H2O (R02782, EC 4.2.1.44). Catalysed by inosose dehydratase: CPE0091.
* 3D-3,5/4-Trihydroxycyclohexane-1,2-dione <=> 5-Deoxy-D-glucuronate. 3D-3,5/4-Trihydroxycyclohexane-1,2-dione + H2O <=> 5-Deoxy-D-glucuronate (R08603, EC 3.7.1.22). Catalysed by 3D-(3,5/4)-trihydroxycyclohexane-1,2-dione acylhydrolase (decyclizing): CPE0089.
* 5-Deoxy-D-glucuronate <=> 2-Deoxy-5-keto-D-gluconic acid (R08503, EC 5.3.1.30). Catalysed by 5-deoxy-glucuronate isomerase: CPE0088.
* meso-2,6-Diaminoheptanedioate <=> UDP-N-acetylmuramoyl-L-alanyl-gamma-D-glutamyl-meso-2,6-diaminopimelate. ATP + UDP-N-acetylmuramoyl-L-alanyl-D-glutamate + meso-2,6-Diaminoheptanedioate <=> ADP + Orthophosphate + UDP-N-acetylmuramoyl-L-alanyl-gamma-D-glutamyl-meso-2,6-diaminopimelate (R02788, EC 6.3.2.13). Catalysed by UDP-N-acetylmuramoyl-L-alanyl-D-glutamate--2,6-diaminopimelate ligase: CPE1862.
* UDP-N-acetylmuramoyl-L-alanyl-gamma-D-glutamyl-meso-2,6-diaminopimelate <=> UDP-N-acetylmuramoyl-L-alanyl-D-glutamyl-6-carboxy-L-lysyl-D-alanyl-D-alanine. ATP + UDP-N-acetylmuramoyl-L-alanyl-gamma-D-glutamyl-meso-2,6-diaminopimelate + D-Alanyl-D-alanine <=> ADP + Orthophosphate + UDP-N-acetylmuramoyl-L-alanyl-D-glutamyl-6-carboxy-L-lysyl-D-alanyl-D-alanine (R04617, EC 6.3.2.10). Catalysed by UDP-N-acetylmuramoyl-tripeptide--D-alanyl-D-alanine ligase: CPE1861.
* UDP-N-acetylmuramoyl-L-alanyl-D-glutamyl-6-carboxy-L-lysyl-D-alanyl-D-alanine <=> Undecaprenyl-diphospho-N-acetylmuramoyl-L-alanyl-D-glutamyl-meso-2,6-diaminopimeloyl-D-alanyl-D-alanine. UDP-N-acetylmuramoyl-L-alanyl-D-glutamyl-6-carboxy-L-lysyl-D-alanyl-D-alanine + di-trans,poly-cis-Undecaprenyl phosphate <=> UMP + Undecaprenyl-diphospho-N-acetylmuramoyl-L-alanyl-D-glutamyl-meso-2,6-diaminopimeloyl-D-alanyl-D-alanine (R05630, EC 2.7.8.13). Catalysed by phospho-N-acetylmuramoyl-pentapeptide-transferase: CPE1860.
* Undecaprenyl-diphospho-N-acetylmuramoyl-L-alanyl-D-glutamyl-meso-2,6-diaminopimeloyl-D-alanyl-D-alanine <=> Undecaprenyl-diphospho-N-acetylmuramoyl-(N-acetylglucosamine)-L-alanyl-D-glutamyl-meso-2,6-diaminopimeloyl-D-alanyl-D-alanine. Undecaprenyl-diphospho-N-acetylmuramoyl-L-alanyl-D-glutamyl-meso-2,6-diaminopimeloyl-D-alanyl-D-alanine + UDP-N-acetyl-alpha-D-glucosamine <=> Undecaprenyl-diphospho-N-acetylmuramoyl-(N-acetylglucosamine)-L-alanyl-D-glutamyl-meso-2,6-diaminopimeloyl-D-alanyl-D-alanine + UDP (R05032, EC 2.4.1.227). Catalysed by UDP-N-acetylglucosamine--N-acetylmuramyl-(pentapeptide) pyrophosphoryl-undecaprenol N-acetylglucosamine transferase: CPE2063.
* Sucrose <=> D-Glucose + D-Fructose. Sucrose + H2O <=> D-Fructose + D-Glucose (R00801, EC 3.2.1.20, 3.2.1.26). Catalysed by alpha-glucosidase: CPE0418, CPE2076, CPE2339; beta-fructofuranosidase: CPE1532.
* alpha,alpha'-Trehalose 6-phosphate <=> D-Glucose. H2O + alpha,alpha'-Trehalose 6-phosphate <=> D-Glucose + D-Glucose 6-phosphate (R00837, EC 3.2.1.122, 3.2.1.93). Catalysed by trehalose-6-phosphate hydrolase: CPE0562; maltose-6'-phosphate glucosidase: CPE0199.
* D-Glucuronolactone <=> D-Glucarate. D-Glucuronolactone + NAD+ + 2 H2O <=> D-Glucarate + NADH + H+ (R02957, EC 1.2.1.3). Catalysed by aldehyde dehydrogenase (NAD+): CPE2310.
* L-Xylulose <=> L-Xylulose 1-phosphate. ATP + L-Xylulose <=> ADP + L-Xylulose 1-phosphate (R01902, EC 2.7.1.5). Catalysed by rhamnulokinase: CPE0317.
* Indole-3-acetaldehyde <=> Indole-3-acetate. Indole-3-acetaldehyde + NAD+ + H2O <=> Indole-3-acetate + NADH + H+ (R02678, EC 1.2.1.3). Catalysed by aldehyde dehydrogenase (NAD+): CPE2310.
* Nicotinate D-ribonucleotide <=> Nicotinate. Nicotinate D-ribonucleotide + Diphosphate + ADP + Orthophosphate <=> Nicotinate + 5-Phospho-alpha-D-ribose 1-diphosphate + ATP + H2O + H+ (R01724, EC 6.3.4.21). Catalysed by nicotinate phosphoribosyltransferase: CPE1207.
* Nicotinate D-ribonucleotide <=> Deamino-NAD+. Deamino-NAD+ + H2O <=> AMP + Nicotinate D-ribonucleotide (R03004, EC 3.6.1.22). Catalysed by NAD+ diphosphatase: CPE0594, CPE0755.
* Nicotinate D-ribonucleotide <=> Nicotinate D-ribonucleoside. Nicotinate D-ribonucleotide + H2O <=> Nicotinate D-ribonucleoside + Orthophosphate (R03346, EC 3.1.3.5). Catalysed by 2',3'-cyclic-nucleotide 2'-phosphodiesterase / 3'-nucleotidase / 5'-nucleotidase: CPE1950, CPE1951.
* Nicotinate D-ribonucleoside <=> Nicotinate. Nicotinate D-ribonucleoside + Orthophosphate <=> Nicotinate + alpha-D-Ribose 1-phosphate + H+ (R02295, EC 2.4.2.1). Catalysed by purine-nucleoside phosphorylase: CPE0398, CPE2495; purine-nucleoside phosphorylase: CPE1398.
* NAD+ <=> NADP+. ATP + NAD+ <=> ADP + NADP+ (R00104, EC 2.7.1.23). Catalysed by NAD+ kinase: CPE1817.
* NAD+ <=> Nicotinamide. NAD+ + Histone N6-acetyl-L-lysine + H2O <=> Nicotinamide + Histone-L-lysine + O-Acetyl-ADP-ribose + H+ (R10633, EC 2.3.1.286). Catalysed by NAD-dependent protein deacetylase/lipoamidase: CPE0256.
* NAD+ <=> Nicotinamide. NAD+ + Protein N6-acetyl-L-lysine + H2O <=> Nicotinamide + Protein lysine + O-Acetyl-ADP-ribose + H+ (R10634, EC 2.3.1.286). Catalysed by NAD-dependent protein deacetylase/lipoamidase: CPE0256.
* dGDP <=> dGTP. dGTP + Pyruvate <=> dGDP + Phosphoenolpyruvate (R01858, EC 2.7.1.40). Catalysed by pyruvate kinase: CPE0362, CPE1025, CPE2149.
* dGDP <=> dGMP. ATP + dGMP <=> ADP + dGDP (R02090, EC 2.7.4.8). Catalysed by guanylate kinase: CPE1748.
* dCDP <=> dCMP. ATP + dCMP <=> ADP + dCDP (R01665, EC 2.7.4.25). Catalysed by CMP/dCMP kinase: CPE1084.
* L-Alanine <=> L-Aspartate. L-Aspartate <=> L-Alanine + CO2 (R00397, EC 4.1.1.12). Catalysed by aspartate 4-decarboxylase: CPE0341, CPE1001.
* L-Alanine <=> D-Alanine (R00401, EC 5.1.1.1). Catalysed by alanine racemase: CPE0868, CPE1061.
* L-Citrulline <=> L-Arginine. L-Arginine + H2O <=> L-Citrulline + Ammonia (R00552, EC 3.5.3.6). Catalysed by arginine deiminase: CPE0168.
* Pyridoxamine phosphate <=> Pyridoxamine. ATP + Pyridoxamine <=> ADP + Pyridoxamine phosphate (R02493, EC 2.7.1.35). Catalysed by pyridoxine kinase: CPE2318.
* O-Phospho-L-serine <=> L-Cysteine. O-Phospho-L-serine + Hydrogen sulfide <=> L-Cysteine + Orthophosphate (R07274, EC 2.5.1.47). Catalysed by cysteine synthase: CPE0177, CPE1322.
* Thiamine <=> 5-(2-Hydroxyethyl)-4-methylthiazole + 4-Amino-5-hydroxymethyl-2-methylpyrimidine. Thiamine + H2O <=> 4-Amino-5-hydroxymethyl-2-methylpyrimidine + 5-(2-Hydroxyethyl)-4-methylthiazole + H+ (R02133, EC 3.5.99.2). Catalysed by thiaminase (transcriptional activator TenA): CPE2546.
* 4-Amino-5-aminomethyl-2-methylpyrimidine <=> 4-Amino-5-hydroxymethyl-2-methylpyrimidine. 4-Amino-5-aminomethyl-2-methylpyrimidine + H2O <=> 4-Amino-5-hydroxymethyl-2-methylpyrimidine + Ammonia (R09993, EC 3.5.99.2). Catalysed by thiaminase (transcriptional activator TenA): CPE2546.
* Thymine <=> Thymidine. Thymidine + Orthophosphate <=> Thymine + 2-Deoxy-D-ribose 1-phosphate (R01570, EC 2.4.2.2). Catalysed by pyrimidine-nucleoside phosphorylase: CPE1807.
* Thymidine <=> dTMP. ATP + Thymidine <=> ADP + dTMP (R01567, EC 2.7.1.21). Catalysed by thymidine kinase: CPE2204.
* dTTP <=> dTMP. dTTP + H2O <=> dTMP + Diphosphate (R11323, EC 3.6.1.-). Catalysed by nucleoside triphosphate pyrophosphatase: CPE2145.
* Thymidine <=> dTMP. dTMP + H2O <=> Thymidine + Orthophosphate (R01569, EC 3.1.3.5). Catalysed by 2',3'-cyclic-nucleotide 2'-phosphodiesterase / 3'-nucleotidase / 5'-nucleotidase: CPE1950, CPE1951.
* 7,8-Diaminononanoate <=> 8-Amino-7-(carboxyamino)nonanoate. 7,8-Diaminononanoate + CO2 <=> 8-Amino-7-(carboxyamino)nonanoate (R12933, EC 6.3.3.3). Catalysed by dethiobiotin synthetase: CPE1543.
* Biotin <=> Biotinyl-5'-AMP. ATP + Biotin <=> Diphosphate + Biotinyl-5'-AMP (R01074, EC 6.3.4.15). Catalysed by BirA family transcriptional regulator, biotin operon repressor / biotin---[acetyl-CoA-carboxylase] ligase: CPE0673.
* Biotinyl-5'-AMP <=> Holo-[carboxylase]. Biotinyl-5'-AMP + Apo-[carboxylase] <=> AMP + Holo-[carboxylase] (R05145, EC 6.3.4.15). Catalysed by BirA family transcriptional regulator, biotin operon repressor / biotin---[acetyl-CoA-carboxylase] ligase: CPE0673.
* HCO3- <=> CO2. HCO3- + H+ <=> CO2 + H2O (R10092, EC 4.2.1.1). Catalysed by carbonic anhydrase: CPE0413.
* Starch <=> Dextrin. Starch <=> Dextrin + Maltose (R02112, EC 3.2.1.133). Catalysed by cyclomaltodextrinase / maltogenic alpha-amylase / neopullulanase: CPE0805.
* Cyclomaltodextrin <=> Maltodextrin. Cyclomaltodextrin + H2O <=> Maltodextrin (R03122, EC 3.2.1.54). Catalysed by cyclomaltodextrinase / maltogenic alpha-amylase / neopullulanase: CPE0805.
* Maltodextrin <=> Maltose. Maltodextrin + H2O <=> Maltose (R11262, EC 3.2.1.133). Catalysed by cyclomaltodextrinase / maltogenic alpha-amylase / neopullulanase: CPE0805.
* Maltose <=> D-Glucose. Maltose + H2O <=> 2 D-Glucose (R00028, EC 3.2.1.20). Catalysed by alpha-glucosidase: CPE0418, CPE2076, CPE2339.
* Maltose <=> D-Glucose. Amylose + n D-Glucose <=> n Maltose (R05196, EC 2.4.1.25). Catalysed by 4-alpha-glucanotransferase: CPE2338.
* S-Adenosyl-L-homocysteine <=> S-Inosyl-L-homocysteine. S-Adenosyl-L-homocysteine + H2O <=> S-Inosyl-L-homocysteine + Ammonia (R00193, EC 3.5.4.28). Catalysed by 5-methylthioadenosine/S-adenosylhomocysteine deaminase: CPE1267.
* Tetrahydrobiopterin <=> 7,8-Dihydrobiopterin. Tetrahydrobiopterin + NADP+ <=> 7,8-Dihydrobiopterin + NADPH + H+ (R11765, EC 1.5.1.3). Catalysed by dihydrofolate reductase: CPE0044.
* N-Acetylneuraminate <=> N-Acetyl-D-mannosamine. N-Acetylneuraminate <=> N-Acetyl-D-mannosamine + Pyruvate (R01811, EC 4.1.3.3). Catalysed by N-acetylneuraminate lyase: CPE0185.
* Galactosylceramide <=> GM4. Galactosylceramide + N-Acetylneuraminate <=> GM4 + H2O (R04018, EC 3.2.1.18). Catalysed by sialidase-1: CPE0553, CPE0725.
* Galactosylceramide <=> Sulfatide. Sulfatide + H2O <=> Galactosylceramide + Sulfate (R04856, EC 3.1.6.1). Catalysed by arylsulfatase: CPE0231.
* (GalNAc)2 (GlcA)1 (S)2 <=> DWA-2. G12336 + H2O <=> DWA-2 + N-Acetylgalactosamine 4-sulfate (R07825, EC 3.2.1.35). Catalysed by hyaluronoglucosaminidase: CPE0191, CPE0881, CPE1234, CPE1279, CPE1523.
* Molybdoenzyme molybdenum cofactor <=> Guanylyl molybdenum cofactor. Molybdoenzyme molybdenum cofactor + GTP <=> Guanylyl molybdenum cofactor + Diphosphate (R11581, EC 2.7.7.77). Catalysed by molybdenum cofactor guanylyltransferase: CPE1792.
* Propanoate <=> Propanoyl-CoA. Acetyl-CoA + Propanoate <=> Acetate + Propanoyl-CoA (R00928, EC 2.8.3.1). Catalysed by propionate CoA-transferase: CPE0096.
* Propanoate <=> Propanoyl phosphate. ATP + Propanoate <=> ADP + Propanoyl phosphate (R01353, EC 2.7.2.1). Catalysed by acetate kinase: CPE0217, CPE1724.
* D-Galactosamine 6-phosphate <=> D-Tagatose 6-phosphate. D-Galactosamine 6-phosphate + H2O <=> D-Tagatose 6-phosphate + Ammonia (R08365, EC 3.5.99.-). Catalysed by D-galactosamine 6-phosphate deaminase/isomerase: CPE2625.
* D-Tagatose 6-phosphate <=> D-Tagatose 1,6-bisphosphate. D-Tagatose 6-phosphate + ATP <=> D-Tagatose 1,6-bisphosphate + ADP (R03236, EC 2.7.1.11, 2.7.1.144). Catalysed by 6-phosphofructokinase 1: CPE0361; tagatose 6-phosphate kinase: CPE0328; ATP-dependent phosphofructokinase / diphosphate-dependent phosphofructokinase: CPE1185, CPE1467.
* D-Tagatose 1,6-bisphosphate <=> D-Glyceraldehyde 3-phosphate. D-Tagatose 1,6-bisphosphate <=> Glycerone phosphate + D-Glyceraldehyde 3-phosphate (R01069, EC 4.1.2.40). Catalysed by tagatose 1,6-diphosphate aldolase GatY/KbaY: CPE2626.
* D-Tagatose 6-phosphate <=> D-Tagatose 1,6-bisphosphate. CTP + D-Tagatose 6-phosphate <=> CDP + D-Tagatose 1,6-bisphosphate (R03237, EC 2.7.1.11). Catalysed by 6-phosphofructokinase 1: CPE0361.
* D-Tagatose 6-phosphate <=> D-Tagatose 1,6-bisphosphate. UTP + D-Tagatose 6-phosphate <=> UDP + D-Tagatose 1,6-bisphosphate (R03238, EC 2.7.1.11). Catalysed by 6-phosphofructokinase 1: CPE0361.
* D-Tagatose 6-phosphate <=> D-Tagatose 1,6-bisphosphate. ITP + D-Tagatose 6-phosphate <=> IDP + D-Tagatose 1,6-bisphosphate (R03239, EC 2.7.1.11). Catalysed by 6-phosphofructokinase 1: CPE0361.
* Glycerone <=> Glycerol. Glycerol + NAD+ <=> Glycerone + NADH + H+ (R01034, EC 1.1.1.6). Catalysed by glycerol dehydrogenase: CPE0099.
* 4-Aminobutyraldehyde <=> 4-Aminobutanoate. 4-Aminobutyraldehyde + NADP+ + H2O <=> 4-Aminobutanoate + NADPH + H+ (R01986, EC 1.2.1.3). Catalysed by aldehyde dehydrogenase (NAD+): CPE2310.
* 4-Aminobutyraldehyde <=> 4-Aminobutanoate. 4-Aminobutyraldehyde + NAD+ + H2O <=> 4-Aminobutanoate + NADH + H+ (R02549, EC 1.2.1.3). Catalysed by aldehyde dehydrogenase (NAD+): CPE2310.
* 3,4-Dihydroxymandelaldehyde <=> 3,4-Dihydroxyphenylethyleneglycol. 3,4-Dihydroxyphenylethyleneglycol + NAD+ <=> 3,4-Dihydroxymandelaldehyde + NADH + H+ (R04880, EC 1.1.1.1). Catalysed by acetaldehyde dehydrogenase / alcohol dehydrogenase: CPE2531; alcohol dehydrogenase: CPE0449.
* Creatinine <=> Creatine. Creatinine + H2O <=> Creatine (R01884, EC 3.5.2.10). Catalysed by creatinine amidohydrolase: CPE0757.
* Creatinine <=> N-Methylhydantoin. Creatinine + H2O <=> N-Methylhydantoin + Ammonia (R02922, EC 3.5.4.21). Catalysed by cytosine/creatinine deaminase: CPE0756.
* 3'-Phosphoadenylyl sulfate <=> Adenylyl sulfate. 3'-Phosphoadenylyl sulfate + H2O <=> Adenylyl sulfate + Orthophosphate (R00508, EC 3.1.3.7). Catalysed by bifunctional oligoribonuclease and PAP phosphatase NrnA: CPE1684.
* Lactose <=> alpha-D-Glucose + D-Galactose. Lactose + H2O <=> alpha-D-Glucose + D-Galactose (R01678, EC 3.2.1.23). Catalysed by beta-galactosidase: CPE0771, CPE0831, CPE1266.
* D-Galactose 6-phosphate <=> D-Tagatose 6-phosphate (R03240, EC 5.3.1.26). Catalysed by galactose-6-phosphate isomerase: CPE0326, CPE0327.
* Raffinose <=> Sucrose. Raffinose + H2O <=> D-Galactose + Sucrose (R01103, EC 3.2.1.22). Catalysed by alpha-galactosidase: CPE0374, CPE0512.
* Raffinose <=> Melibiose. Raffinose + H2O <=> Melibiose + D-Fructose (R02410, EC 3.2.1.26). Catalysed by beta-fructofuranosidase: CPE1532.
* Melibiose <=> D-Glucose. Melibiose + H2O <=> D-Galactose + D-Glucose (R01101, EC 3.2.1.22). Catalysed by alpha-galactosidase: CPE0374, CPE0512.

Name of this pathway: Metabolic pathways - Clostridium perfringens 13
KEGG pathway cpe01100
